A KEGG organism pathway
Organism: Synechococcus sp. RCC307 (Prokaryotes > Bacteria > Cyanobacteriota > Synechococcus)
Genes are placed on KEGG's reference pathway by orthology. The organism may not use every step.

Reaction sequence 1:
1) Oxaloacetate + Acetyl-CoA <=> Citrate. Citrate + CoA <=> Acetyl-CoA + H2O + Oxaloacetate (R00351, EC 2.3.3.5). Catalysed by 2-methylcitrate synthase: gltA (SynRCC307_2276).
2) Citrate <=> Isocitrate. Citrate <=> cis-Aconitate + H2O (R01325, EC 4.2.1.3). Catalysed by aconitate hydratase 2 / 2-methylisocitrate dehydratase: acnB (SynRCC307_2508). Then: Isocitrate <=> cis-Aconitate + H2O (R01900, EC 4.2.1.3). Catalysed by aconitate hydratase 2 / 2-methylisocitrate dehydratase: acnB. Alternatively: Citrate <=> Isocitrate (R01324, EC 4.2.1.3). Catalysed by aconitate hydratase 2 / 2-methylisocitrate dehydratase: acnB.
3) Isocitrate => 2-Oxoglutarate. Isocitrate + NADP+ <=> Oxalosuccinate + NADPH + H+ (R01899, EC 1.1.1.42). Catalysed by isocitrate dehydrogenase: icd (SynRCC307_0153). Then: Oxalosuccinate <=> 2-Oxoglutarate + CO2 (R00268, EC 1.1.1.42). Catalysed by isocitrate dehydrogenase: icd. Alternatively: Isocitrate + NADP+ <=> 2-Oxoglutarate + CO2 + NADPH + H+ (R00267, EC 1.1.1.42). Catalysed by isocitrate dehydrogenase: icd.

Reaction sequence 2:
1) Pyruvate + Thiamin diphosphate => 2-(alpha-Hydroxyethyl)thiamine diphosphate. Pyruvate + Thiamin diphosphate <=> 2-(alpha-Hydroxyethyl)thiamine diphosphate + CO2 (R00014, EC 1.2.4.1). Catalysed by pyruvate dehydrogenase E1 component subunit alpha: pdhA (SynRCC307_1706); pyruvate dehydrogenase E1 component subunit beta: pdhB (SynRCC307_1312).
2) 2-(alpha-Hydroxyethyl)thiamine diphosphate + Enzyme N6-(lipoyl)lysine <=> [Dihydrolipoyllysine-residue acetyltransferase] S-acetyldihydrolipoyllysine + Thiamin diphosphate (R03270, EC 1.2.4.1). Catalysed by pyruvate dehydrogenase E1 component subunit alpha: pdhA; pyruvate dehydrogenase E1 component subunit beta: pdhB.
3) [Dihydrolipoyllysine-residue acetyltransferase] S-acetyldihydrolipoyllysine <=> Acetyl-CoA + Enzyme N6-(dihydrolipoyl)lysine. Acetyl-CoA + Enzyme N6-(dihydrolipoyl)lysine <=> CoA + [Dihydrolipoyllysine-residue acetyltransferase] S-acetyldihydrolipoyllysine (R02569, EC 2.3.1.12). Catalysed by pyruvate dehydrogenase E2 component (dihydrolipoyllysine-residue acetyltransferase): pdhC (SynRCC307_1794).
* Alternative to steps 1-3: Pyruvate => Acetyl-CoA. Pyruvate + CoA + NAD+ <=> Acetyl-CoA + CO2 + NADH + H+ (R00209, EC 1.2.1.104). Catalysed by pyruvate dehydrogenase E1 component subunit alpha: pdhA; pyruvate dehydrogenase E1 component subunit beta: pdhB; dihydrolipoyl dehydrogenase: lpdA (SynRCC307_0615); pyruvate dehydrogenase E2 component (dihydrolipoyllysine-residue acetyltransferase): pdhC.
4) Enzyme N6-(dihydrolipoyl)lysine <=> Enzyme N6-(lipoyl)lysine. Enzyme N6-(dihydrolipoyl)lysine + NAD+ <=> Enzyme N6-(lipoyl)lysine + NADH + H+ (R07618, EC 1.8.1.4). Catalysed by dihydrolipoyl dehydrogenase: lpdA.

Reaction sequence 3 (genes listed for only part of it):
1) Acetyl-CoA + Oxaloacetate <=> Citrate. Reaction R00351 (gltA), as in step 1 of reaction sequence 1.
2) Citrate <=> Isocitrate. Reaction R01325 (acnB), as in step 2 of reaction sequence 1. Then: Reaction R01900 (acnB), as in step 2 of reaction sequence 1. Alternatively: Reaction R01324 (acnB), as in step 2 of reaction sequence 1.
3) Isocitrate => 2-Oxoglutarate. Reaction R01899 (icd), as in step 3 of reaction sequence 1. Then: Reaction R00268 (icd), as in step 3 of reaction sequence 1. Alternatively: Reaction R00267 (icd), as in step 3 of reaction sequence 1.
4) 2-Oxoglutarate + Enzyme N6-(lipoyl)lysine => [Dihydrolipoyllysine-residue succinyltransferase] S-succinyldihydrolipoyllysine. Reaction R00621 then R03316 or R01700. No gene is listed for this step.
5) [Dihydrolipoyllysine-residue succinyltransferase] S-succinyldihydrolipoyllysine <=> Succinyl-CoA + Enzyme N6-(dihydrolipoyl)lysine. Reaction R02570. No gene is listed for this step.
6) Enzyme N6-(dihydrolipoyl)lysine <=> Enzyme N6-(lipoyl)lysine. Reaction R07618 (lpdA), as in step 4 of reaction sequence 2.
7) Succinyl-CoA <=> Succinate. Reaction R00405 or R00432 or R00727 or R10343. No gene is listed for this step.
8) Succinate <=> Fumarate. Reaction R02164. No gene is listed for this step.
9) Fumarate <=> (S)-Malate. (S)-Malate <=> Fumarate + H2O (R01082, EC 4.2.1.2). Catalysed by fumarate hydratase, class II: fumC (SynRCC307_1940).
10) (S)-Malate => Oxaloacetate. (S)-Malate + Quinone <=> Oxaloacetate + Hydroquinone (R00361, EC 1.1.5.4). Catalysed by malate dehydrogenase (quinone): mqoA (SynRCC307_0549).

This pathway is Citrate cycle (TCA cycle) - Synechococcus sp. RCC307.
KEGG pathway syr00020
Class: Metabolism > Carbohydrate metabolism

The citrate cycle (TCA cycle, Krebs cycle) is an important aerobic pathway for the final steps of the oxidation of carbohydrates and fatty acids. The cycle starts with acetyl-CoA, the activated form of acetate, derived from glycolysis and pyruvate oxidation for carbohydrates and from beta oxidation of fatty acids. The two-carbon acetyl group in acetyl-CoA is transferred to the four-carbon compound of oxaloacetate to form the six-carbon compound of citrate. In a series of reactions two carbons in citrate are oxidized to CO2 and the reaction pathway supplies NADH for use in the oxidative phosphorylation and other metabolic processes. The pathway also supplies important precursor metabolites including 2-oxoglutarate. At the end of the cycle the remaining four-carbon part is transformed back to oxaloacetate. According to the genome sequence data, many organisms seem to lack genes for the full cycle, but contain genes for specific segments.

Modules complete in this genome:
* Citrate cycle, first carbon oxidation, oxaloacetate => 2-oxoglutarate (M00010)
* Pyruvate oxidation, pyruvate => acetyl-CoA (M00307)
